AGORA2 Klebsiella sp MS 92 3: Glyoxylate and dicarboxylate metabolism
Organism: Klebsiella sp MS 92 3
13 reactions and 23 genes.
Reactions are grouped by the subsystem they have in other AGORA2 strains.

1. Formate Dehydrogenase (FDH), EC 1.2.1.2
   Formate + Nicotinamide adenine dinucleotide => Carbon dioxide + Nicotinamide adenine dinucleotide - reduced  (cytoplasm)
   Genes: HMPREF9538_RS06875 or HMPREF9538_RS0128225 or HMPREF9538_RS06865 or HMPREF9538_RS06870 or HMPREF9538_RS07070 or HMPREF9538_RS15135 or HMPREF9538_RS15140 or HMPREF9538_RS15125 or HMPREF9538_RS15130 or HMPREF9538_RS15145

2. Glycolaldehyde dehydrogenase (GCALDDr), EC 1.2.1.21
   glycolaldehyde + Water + Nicotinamide adenine dinucleotide <=> glycolate + 2 proton + Nicotinamide adenine dinucleotide - reduced  (cytoplasm)
   Genes: HMPREF9538_RS01705

3. Glyoxylate synthase, reversible (GLXS), EC 2.3.3.9
   Coenzyme A + proton + L-malate <=> Acetyl-CoA + glyoxylate + Water  (cytoplasm)
   Genes: HMPREF9538_RS15030

4. Glyoxylate Oxidase (GLXO1)
   glyoxylate + Water + Nicotinamide adenine dinucleotide => 2 proton + Nicotinamide adenine dinucleotide - reduced + oxalate(2-)  (cytoplasm)
   Genes: HMPREF9538_RS18745 or HMPREF9538_RS23215 or HMPREF9538_RS03800

5. hydroxypyruvate isomerase (HPYRI), EC 5.3.1.22
   3-hydroxypyruvate <=> 2-Hydroxy-3-oxopropanoate  (cytoplasm)
   Genes: HMPREF9538_RS12305

6. tartronate semialdehyde reductase irreversible (TRSAR)
   2-Hydroxy-3-oxopropanoate + proton + Nicotinamide adenine dinucleotide - reduced => D-glycerate + Nicotinamide adenine dinucleotide  (cytoplasm)
   Genes: HMPREF9538_RS24070

7. tartronate semialdehyde reductase, NADP (TRSARry), EC 1.1.1.60
   2-Hydroxy-3-oxopropanoate + proton + Nicotinamide adenine dinucleotide phosphate - reduced <=> D-glycerate + Nicotinamide adenine dinucleotide phosphate  (cytoplasm)
   Genes: HMPREF9538_RS24070

8. lacaldehyde reductase (S-propane-1,2-diol forming) (LCARS), EC 1.1.1.77
   proton + (S)-lactaldehyde + Nicotinamide adenine dinucleotide - reduced <=> (S)-propane-1,2-diol + Nicotinamide adenine dinucleotide  (cytoplasm)
   Genes: HMPREF9538_RS17110

9. Phosphoglycolate Phosphatase (PGLYCP), EC 3.1.3.18
   2-phosphonatoglycolate(3-) + Water => glycolate + hydrogenphosphate  (cytoplasm)
   Genes: HMPREF9538_RS04880

10. (R,R)-tartrate carboxy-lyase (D-glycerate-forming), irreversible (TARCGLYLi)
   proton + L-tartrate => Carbon dioxide + D-glycerate  (cytoplasm)
   Genes: (HMPREF9538_RS17760 or HMPREF9538_RS07715) and (HMPREF9538_RS07715 or HMPREF9538_RS17760)

11. L(+)-tartrate dehydratase (TARTD), EC 4.2.1.32
   L-tartrate => Water + Oxaloacetate  (cytoplasm)
   Genes: HMPREF9538_RS26125 or HMPREF9538_RS26130

12. tartrate dehydrogenase (TARTRDH), EC 1.1.1.93
   Nicotinamide adenine dinucleotide + L-tartrate <=> proton + Nicotinamide adenine dinucleotide - reduced + Oxaloglycolate  (cytoplasm)
   Genes: (HMPREF9538_RS07715 or HMPREF9538_RS17760) and (HMPREF9538_RS07715 or HMPREF9538_RS17760)

13. meso-Tartaric acid:NAD+ oxidoreductase (TARTRDH2), EC 1.1.1.93
   Nicotinamide adenine dinucleotide + meso-Tartrate <=> proton + Nicotinamide adenine dinucleotide - reduced + Oxaloglycolate  (cytoplasm)
   Genes: (HMPREF9538_RS07715 or HMPREF9538_RS17760) and (HMPREF9538_RS17760 or HMPREF9538_RS07715)